312175.13 (emmamglass/PATHGENN): Reactions with no subsystem
Organism: Leptospira interrogans serovar Bataviae
102 reactions and 159 genes.
Identifiers like lil:LA_0244 are KEGG genes, often of other species, which seem to stand in for this genome's matching genes.

reaction | equation | compartment | EC | gene rule | PMID
rxn03501_c: 1-Carboxyvinyl carboxyphosphonate phosphorylmutase (decarboxylating) | Carboxyphosphonoenolpyruvate + H+ ⇌ (Hydroxyphosphinyl)pyruvate + CO2 | cytosol | 2.7.8.23 | ag:CAA48139 | -
rxn33884_c: Cytochrome C Oxidase | 4 Cytochrome c2+ + O2 + 4 H+ ⇌ 4 Cytochrome c3+ + 2 H2O | cytosol | 1.7.2.1, 1.9.3.1 | lil:LA_0244 or hhy:Halhy_4875 or lie:LIF_A0210 or lic:LIC_10208 | -
rxn26310_c: Pled | 2 GTP ⇌ cdiGMP + 2 PPi + 2 H+ | cytosol | 2.7.7.65 | csq:CSCA_1240 or afw:Anae109_2257 or ppd:Ppro_1380 or awa:AA650_14330 or pdx:Psed_6431 or din:Selin_2550 or mbu:Mbur_1899 or des:DSOUD_1479 or dwd:DSCW_34400 or acy:Anacy_4400 or tph:TPChic_0981 or synp:Syn7502_00472 or csn:Cyast_1025 or mmet:MCMEM_0128 or dms:E8L03_02300 or agv:OJF2_49420 or sua:Saut_0637 or mpy:Mpsy_1340 or acp:A2cp1_2585 or gba:J421_2715 or ccz:CCALI_01052 or dsf:UWK_03168 or tkm:TK90_0100 or pace:A6070_09145 or ppsc:EHS13_33865 or gsb:GSUB_11755 or dto:TOL2_C38020 or mbu:Mbur_2108 or slac:SKTS_23530 or amyy:YIM_28115 or tjr:TherJR_1765 or samy:DB32_003169 or mthr:MSTHT_0740 or cale:FDN13_13375 or paco:AACT_2886 or pcay:FRD00_28285 or psyh:D0S48_12660 | -
rxn26073_c: Phosphodiesterase (Misleading) | H2O + cdiGMP ⇌ 5'-Phosphoguanylyl(3'->5')guanosine + H+ | cytosol | 3.1.4.52 | scot:HBA18_16695 or enf:AKI40_0896 or keu:S101446_00590 or amac:MASE_09290 or lew:DAI21_21145 or salh:HMF8227_02526 or gxl:H845_1457 or mad:HP15_p187g91 or vas:GT360_09370 or kor:AWR26_15100 | -
rxn35454_c: (FeFe)-hydrogenase | 2 Reducedferredoxin + 2 H+ ⇌ 2 Oxidizedferredoxin + H2 | cytosol | 1.12.7.2, 1.12.99.- | barc:AOA65_1904 or tsc:TSC_c14200 or nth:Nther_0884 or hala:Hrd1104_02780 or thg:TCELL_1277 or vai:BU251_04515 | -
rxn35488_c: Hydrogen-sulfide:ferredoxin oxidoreductase | Selenite + 7 H+ + 6 Reducedferredoxin ⇌ 3 H2O + Selenide + 6 Oxidizedferredoxin | cytosol | 1.8.7.1 | lil:LA_4216 | -
rxn06418_c: Hydrogen selenide:NADP+ oxidoreductase | 3 H2O + 3 NADPH + Selenide → 3 NADP + 10 H+ + Selenite | cytosol | 1.8.1.2 | - | -
rxn31452_c: Zeta Carotene Hydrogen Donor Oxygen Oxidoreductase | Neurosporene + H2 → zeta-Carotene | cytosol | - | pof:GS400_07980 | -
rxn06741_c: Udp-N-Acetyl-D-Galactosamine:D-Glucuronyl-N-Acetyl-1,3-Beta-D-Galactosaminylproteoglycan Beta-1,4-N-Acetylgalactosaminyltransferase | D-Glucuronyl-N-acetyl-1,3-beta-D-galactosaminylproteoglycan + UDP-N-acetyl-D-galactosamine ⇌ N-Acetyl-beta-D-galactosaminyl-1,4-beta-D-glucuronyl-N-acetyl-1,3- beta-D-galactosaminylproteoglycan + UDP | cytosol | 2.4.1.175 | pul:NT08PM_0488 or this:HZT40_01845 | -
rxn31792_c: (S)-2-Aceto-2-hydroxybutanoate pyruvate-lyase (carboxylating) | 2-Oxobutyrate + 2-Hydroxyethyl-ThPP ⇌ 2-Aceto-2-hydroxybutanoate + TPP | cytosol | 2.2.1.6 | lil:LA_2570 or lil:LA_2569 or rub:GBA63_11955 or lic:LIC_12764 | -
rxn34626_c: (S)-2-Acetolactate pyruvate-lyase (carboxylating) | 2-Hydroxyethyl-ThPP + Pyruvate ⇌ (2S)-2-hydroxy-2-methyl-3-oxobutanoate + TPP | cytosol | 2.2.1.6 | lil:LA_2570 or lil:LA_2569 or rub:GBA63_11955 or lic:LIC_12764 | -
rxn33391_c: 2-Acetolactate pyruvate-lyase (carboxylating) | Pyruvate + 2-Hydroxyethyl-ThPP ⇌ TPP + ALCTT | cytosol | 2.2.1.6 | lil:LA_2570 or lil:LA_2569 or rub:GBA63_11955 or lic:LIC_12764 | -
rxn14399_c: N-acyl-L-homoserine-lactone lactonohydrolase | N-Acyl-L-homoserine lactone + H2O ⇌ N-Acyl-L-homoserine + H+ | cytosol | 3.1.1.81 | tav:G4V39_09295 or lic:LIC_10092 | -
rxn35539_c: Dihydrolipoyllysine-Residue (2-Methylpropanoyl)Transferase, Isovaleryl-Coa Forming | S-(3-Methylbutanoyl)-dihydrolipoamide + CoA ⇌ Isovaleryl-CoA + Dihydrolipoamide | cytosol | 2.3.1.168 | efv:CHH26_09260 | -
rxn35537_c: Dihydrolipoyllysine-Residue (2-Methylpropanoyl)Transferase, 2-Methylbutanoyl-Coa Forming | CoA + S-(2-Methylbutanoyl)-dihydrolipoamide ⇌ Dihydrolipoamide + 2-Methylbutyryl-CoA | cytosol | 2.3.1.168 | efv:CHH26_09260 | -
rxn38078_c: Dihydrolipoamide Dehydrogenase | NAD + Dihydrolipoamide ⇌ NADH + H+ + Lipoamide | cytosol | 1.8.1.4 | lil:LA_2115 or lil:LA_2886 or lis:LIL_11147 | -
rxn30541_c: 3-Methyl-2-Oxobutanoate:Lipoamide Oxidoreductase(Decarboxylating And Acceptor-2-Methylpropanoylating) | 3-Methyl-2-oxobutanoate + Lipoamide + H+ → S-(2-Methylpropionyl)-dihydrolipoamide + CO2 | cytosol | 1.2.4.4 | stq:Spith_2022 | -
rxn31250_c: 2-oxoisovalerate dehydrogenase, putative / 3-methyl-2-oxobutanoate dehydrogenase, putative / branched-chain alpha-keto acid dehydrogenase E1 alpha subunit, putative | 2-Oxo-3-methylvalerate + H+ + Lipoamide ⇌ S-(2-Methylbutanoyl)-dihydrolipoamide + CO2 | cytosol | 1.2.4.4 | stq:Spith_2022 | -
rxn38276_c: PYRUVATEDECARB-RXN | Pyruvate + H+ + Lipoamide → CO2 + S-Acetyldihydrolipoamide | cytosol | 1.2.4.1 | lil:LA_2010 or lil:LA_2009 | -
rxn16520_c: UDP-N-acetyl-D-glucosamine:protein-O-beta-N-acetyl-D-glucosaminyl transferase | [Protein]-L-serine + UDP-N-acetylglucosamine ⇌ [Protein]-3-O-(N-acetyl-D-glucosaminyl)-L-serine + UDP | cytosol | 2.4.1.255 | sye:Syncc9902_0114 or mthd:A3224_11795 or bfz:BAU07_15440 or tvi:Thivi_0880 or bpdz:BBN53_08670 or hadh:FRZ61_40400 | -
rxn02875_c: N-Acetylmuramoyl-Ala amidohydrolase | N-Acetylmuramoyl-Ala + H2O ⇌ N-Acetyl-D-muramoate + L-Alanine | cytosol | 3.5.1.28 | lie:LIF_A0392 or lil:LA_2200 or lys:LBYS11_15145 or lic:LIC_10739 or roc:HF520_02550 or tfr:BR63_15455 or cpo:COPRO5265_1143 | -
protein_rxn: Protein biosynthesis | 0.5 L-Alanine + 0.25 L-Arginine + 0.5 L-Asparagine + 0.5 L-Aspartate + 0.05 L-Cysteine + 0.25 L-Glutamine + 0.5 L-Glutamate + 0.5 Glycine + 0.05 L-Histidine + 0.5 L-Isoleucine + 0.5 L-Leucine + 0.5 L-Lysine + 0.25 L-Methionine + 0.5 L-Phenylalanine + 0.25 L-Proline + 0.5 L-Serine + 0.5 L-Threonine + 0.05 L-Tryptophan + 0.25 L-Tyrosine + 0.5 L-Valine + H2O + 20 ATP → Protein biosynthesis + 20 ADP + 20 Phosphate | cytosol | - | - | -
biomass_GmNeg: Biomass Reaction | 0.4 Protein biosynthesis + 0.15 RNA transcription + 0.05 DNA replication + 0.05 Lipid + 0.2 Cofactor Pool + 20 H2O + 20 ATP → Biomass + 20 ADP + 20 Phosphate | cytosol | - | - | -
rxn35518_c: Aconitate Hydratase, Glyoxysome | Citrate ⇌ Isocitrate | cytosol | 4.2.1.3 | lil:LB_327 or hyf:DTO96_101282 | -
rxn16221_c: CTP:tRNA cytidylyltransferase | tRNA with a 3' cytidine + CTP ⇌ tRNA with a 3' CC + PPi + H+ | cytosol | 2.7.7.72 | bba:Bd1820 or sth:STH1805 or xoo:XOO3900 or lbi:LEPBI_I2850 or fmo:C4N19_00565 | -
rxn16223_c: ATP:tRNA adenylyltransferase | tRNA with a 3' CC + ATP ⇌ tRNA with a 3' CCA end + PPi + H+ | cytosol | 2.7.7.72 | bba:Bd1820 or sth:STH1805 or xoo:XOO3900 or lbi:LEPBI_I2850 or fmo:C4N19_00565 | -
rxn03372_c: ATP:adenylylsulfate 3'-phosphotransferase | Adenylylselenate + ATP ⇌ 3'-Phosphoadenylylselenate + ADP + H+ | cytosol | 2.7.1.25 | nmv:NITMOv2_0338 or trb:HB776_07385 or aol:S58_11700 or mym:A176_004709 or tmo:TMO_0687 or azc:AZC_0928 | -
rxn33241_c: O3-Acetyl-L-serine acetate-lyase (adding hydrogen sulfide) | O-Acetyl-L-serine + trdrd + H2S2O3 ⇌ Acetate + L-Cysteine + trdox + H+ + Sulfite | cytosol | 2.5.1.47, 2.5.1.49 | lil:LA_1719 or lil:LA_2097 or lil:LA_2062 | -
rxn00265_c: Citrate Oxaloacetate-Lyase (Forming Acetate From The Pro-S Carboxymethyl Group Of Citrate) | Citrate ⇌ Acetate + Oxaloacetate | cytosol | 4.1.3.6 | lil:LA_2841 | -
rxn31408_c: Hydrogen Sulfide Nadp Oxidoreductase | 3 H2O + NADP + H2S ⇌ NADPH + 5 H+ + Sulfite | cytosol | - | ppse:BN5_0692 | -
rxn32907_c: O-Succinylhomoserine (Thiol)-Lyase | L-Cysteine + O-Succinyl-L-homoserine → Cystathionine + Succinate + H+ | cytosol | 2.5.1.48 | lil:LA_0113 | -
rxn09630_c: thiazole phosphate synthesis (ribose 5-phosphate), yeast-specifc | Glycine + H+ + L-Cysteine + ribose-5-phosphate + O-Acetyl-L-homoserine → 3 H2O + CO2 + NH3 + Pyruvate + Acetate + GABA + 4-Methyl-5--2-phosphoethyl-thiazole | cytosol | - | - | -
rxn06522_c: Monocarboxylic acid amide amidohydrolase | Monocarboxylic acid amide + H2O ⇌ NH3 + Carboxylic acid | cytosol | 3.5.1.4 | lil:LA_1333 or fbt:D770_25305 or lagg:B0E33_10030 | -
rxn00984_c: 2-Acylglycerol Acylhydrolase | 2-Glyceride + H2O ⇌ Carboxylic acid + H+ + Glycerol | cytosol | 3.1.1.23 | pset:THL1_3734 | -
rxn34775_c: Melibiose Galactohydrolase (Glc-A) | H2O + Melibiose ⇌ Galactose + ALPHA-D-GLUCOSE | cytosol | - | lis:LIL_12491 | -
rxn34708_c: biotin carboxylase | Holo-[carboxylase] + ATP + H2CO3 ⇌ Carboxybiotin-carboxyl-carrier protein + ADP + Phosphate + H+ | cytosol | 6.3.4.14 | asip:AQUSIP_19940 | -
rxn31528_c: Protein N6 Octanoyl Lysine Sulfur Sulfurtransferase | 2 S + Protein N6-(octanoyl)lysine + S-Adenosyl-L-methionine ⇌ L-Methionine + 5'-Deoxyadenosine + Protein N6-(lipoyl)lysine + H+ | cytosol | - | lic:LIC_11646 | -
rxn28381_c: Histidinol dehydrogenase | H2O + 2 NAD + L-Histidinol ⇌ 2 NADH + 3 H+ + L-Histidine | cytosol | 1.1.1.23 | lil:LA_2515 | -
rxn13976_c: tRNA containing 5-carboxymethylaminomethyl-2-thiouridine:oxygenoxidoreductase | tRNA containing cnm5s2U + H2O + O2 ⇌ Glyoxalate + tRNA containing 5-aminomethyl-2-thiouridine + H2O2 | cytosol | 1.5.3.- | lic:LIC_10648 | -
rxn14216_c: S-adenosyl-L-methionine:tRNA 5-methylaminomethyl-2-thiouridinemethyltransferase | tRNA containing 5-aminomethyl-2-thiouridine + S-Adenosyl-L-methionine ⇌ tRNA containing 5-methylaminomethyl-2-thiouridylate + S-Adenosyl-homocysteine + H+ | cytosol | 2.1.1.61 | lic:LIC_10648 | -
rxn16323_c: ethanol:quinone oxidoreductase | Ethanol + Q ⇌ Acetaldehyde + QH2 | cytosol | 1.1.5.5 | izh:FEM41_11950 | -
rxn03282_c: rxn03282 | 5beta-Cholestane-3alpha,7alpha,26-triol + NAD ⇌ 3alpha,7alpha-Dihydroxy-5beta-cholestan-26-al + NADH + H+ | cytosol | 1.1.1.1 | tpe:Tpen_1516 or lic:LIC_11586 or bxe:Bxe_C1266 or lic:LIC_11357 or lil:LA_0325 | -
rxn33557_c: 3alpha,7alpha-Dihydroxy-5beta-cholestan-26-al:NAD+ oxidoreductase | H2O + NAD + 3alpha,7alpha-Dihydroxy-5beta-cholestan-26-al ⇌ 3alpha,7alpha-Dihydroxy-5beta-cholestanate + NADH + 2 H+ | cytosol | 1.2.1.3 | sld:T261_0279 or lil:LA_0869 | -
rxn15882_c: ATP:N-acetyl-D-glucosamine 1-phosphotransferase | ATP + N-Acetyl-beta-D-glucosamine ⇌ 2-acetamido-2-deoxy-1-O-phosphonato-alpha-D-glucopyranose + ADP + H+ | cytosol | 2.7.1.162 | lagg:B0E33_08875 or bsto:C0V70_18545 | -
rxn32605_c: dTDPglucose 4-epimerase | dTDPglucose ⇌ dTDP-galactose | cytosol | 5.1.3.2 | lil:LA_3948 or lil:LA_1634 or lil:LA_4261 or fcr:HYN56_01755 | -
rxn15833_c: 2-dehydro-L-idonate:NADP+ 5-oxidoreductase | 2-Dehydro-D-galactonate + NADP ⇌ 2,5-diketo-D-gluconate + NADPH + H+ | cytosol | 1.1.1.274 | amyy:YIM_39670 | -
rxn32810_c: 3'(2'),5'-BISPHOSPHATE-NUCLEOTIDASE-RXN | Adenosine 3-5-bisphosphate + H2O → Phosphate + AMP | cytosol | 3.1.3.7 | kst:KSMBR1_2007 or dat:HRM2_10850 | -
rxn03264_c: Atp:L-Selenomethione S-Adenosyltransferase | H2O + ATP + Selenomethionine ⇌ Se-Adenosylselenomethionine + Phosphate + PPi + H+ | cytosol | 2.5.1.6 | lil:LA_2633 | -
rxn37889_c: 1.3.1.10-RXN | Acyl-[acyl-carrier protein] + NADP ⇌ trans-2,3-Dehydroacyl-[acyl-carrier protein] + NADPH + H+ | cytosol | 1.3.1.10, 1.3.1.104, 1.3.1.39 | lkm:EFP84_19320 | -
rxn06429_c: NADH:(quinone-acceptor) oxidoreductase | Vitamin K + NADH + H+ ⇌ Reduced Vitamin K + NAD | cytosol | 1.6.5.2 | pact:CA264_10595 or dat:HRM2_16600 | -
rxn31437_c: Nicotinate Nucleotide Pyrophosphate Phosphoribosyltransferase Carboxylating | H+ + 5 PRPP + 3 Quinolinate → 6 PPi + 13 CO + 3 Nicotinate ribonucleotide | cytosol | - | lil:LA_3086 | -
rxn16623_c: 4-amino-4-deoxy-alpha-L-arabinopyranosyl ditrans,octacis-undecaprenyl phosphate:KDO2-lipid A 4-amino-4-deoxy-alpha-L-arabinopyranosyltransferase | kdo2-lipid a + Undecaprenyl phosphate alpha-L-Ara4N ⇌ alpha-Kdo-(2->4)-alpha-Kdo-(2->6)-[4-P-L-Ara4N]-lipid A + (2Z,6Z,10Z,14Z,18Z,22Z,26Z,30Z,34E,38E)-3,7,11,15,19,23,27,31,35,39,43-undecamethyltetratetraconta-2,6,10,14,18,22,26,30,34,38,42-undecaen-1-yl phosphate | cytosol | 2.4.2.43 | wgl:WIGMOR_0620 | -
rxn22826_c: Undecaprenyl Phosphate-Alpha-L-Ara4N Transferase | Lipid IV(A) + Undecaprenyl phosphate alpha-L-Ara4N ⇌ Lipid IIA + (2Z,6Z,10Z,14Z,18Z,22Z,26Z,30Z,34E,38E)-3,7,11,15,19,23,27,31,35,39,43-undecamethyltetratetraconta-2,6,10,14,18,22,26,30,34,38,42-undecaen-1-yl phosphate | cytosol | 2.4.2.43 | wgl:WIGMOR_0620 | -
rxn22827_c: Undecaprenyl Phosphate-Alpha-L-Ara4N Transferase | kdo2-lipid iva + Undecaprenyl phosphate alpha-L-Ara4N ⇌ 4'-alpha-L-Ara4N-alpha-KDO-(2->4)-alpha-KDO-(2->6)-lipid IVA + (2Z,6Z,10Z,14Z,18Z,22Z,26Z,30Z,34E,38E)-3,7,11,15,19,23,27,31,35,39,43-undecamethyltetratetraconta-2,6,10,14,18,22,26,30,34,38,42-undecaen-1-yl phosphate | cytosol | 2.4.2.43 | wgl:WIGMOR_0620 | -
rxn16485_c: UDP-glucose:ditrans,octacis-undecaprenyl-phosphate glucose phosphotransferase | (2Z,6Z,10Z,14Z,18Z,22Z,26Z,30Z,34E,38E)-3,7,11,15,19,23,27,31,35,39,43-undecamethyltetratetraconta-2,6,10,14,18,22,26,30,34,38,42-undecaen-1-yl phosphate + UDP-glucose ⇌ alpha-D-Glucopyranosyl-diphospho-ditrans,octacis-undecaprenol + UMP | cytosol | 2.7.8.31 | psu:Psesu_2996 or bbt:BBta_1068 or agv:OJF2_64560 | -
rxn14132_c: [enzyme]-S-sulfanylcysteine:tRNA-uridine sulfurtransferase(ATP-hydrolysing) | tRNA uridine + C15812 + ATP ⇌ tRNA containing s2U + C15811 + PPi + AMP | cytosol | 2.8.1.4 | lil:LA_1487 | -
rxn06817_c: (5-L-Glutamyl)-Peptide:Se-Methylselenocysteine 5-Glutamyltransferase | Se-Methylselenocysteine + (5-L-Glutamyl)-peptide ⇌ 5-L-Glutamyl-Se-methylselenocysteine + Peptide | cytosol | 2.3.2.2 | lic:LIC_11813 | -
rxn31675_c: gamma-glutamyltranspeptidase family protein | Leukotriene C4 + H2O ⇌ LTD4 + 2-Aminoglutaric acid | cytosol | 2.3.2.2 | lic:LIC_11813 | -
rxn31443_c: Gamma Glutamyl Beta Aminopropiononitrile Amidohydrolase | 2-Aminoglutaric acid + H+ + L-3-Cyanoalanine → gamma-Glutamyl-3-aminopropiononitrile + H2O + CO2 | cytosol | - | lic:LIC_11813 | -
rxn03236_c: 4a-hydroxytetrahydrobiopterin hydro-lyase | 4a-Hydroxytetrahydrobiopterin ⇌ Dihydrobiopterin + H2O | cytosol | 4.2.1.96 | lil:LB_335 | -
rxn31397_c: Methanol Hydrogen Peroxide Oxidoreductase | H2O2 + Methanol → Formaldehyde + 2 H2O | cytosol | 1.11.1.21, 1.11.1.6, 1.11.1.7 | lil:LA_1859 or sauo:BV401_39280 | -
rxn32956_c: 2-Propyn-1-al:NAD+ oxidoreductase | 2-Propyn-1-al + H2O + NAD ⇌ Propynoate + NADH + 2 H+ | cytosol | 1.2.1.3 | sld:T261_0279 or lil:LA_0869 | -
rxn06485_c: tRNA-guanine:queuine tRNA-ribosyltransferase | Base Q + tRNA guanine ⇌ tRNA queuine + Guanine | cytosol | 2.4.2.29 | lil:LA_3095 or psf:PSE_3210 | -
rxn16544_c: (3R)-3-hydroxyacyl-CoA hydro-lyase | (R)-3-Hydroxyacyl-CoA ⇌ trans-2-Enoyl-CoA + H2O | cytosol | 4.2.1.119 | htu:Htur_2338 | -
rxn16581_c: GDP-mannose:D-Glc-beta-(1->4)-Glc-alpha-1-diphospho-ditrans,octacis-undecaprenol 3-alpha-mannosyltransferase | D-Glc-beta-(1->4)-Glc-alpha-1-diphospho-ditrans,octacis-undecaprenol + GDP-mannose ⇌ D-Man-alpha-(1->3)-D-Glc-beta-(1->4)-D-Glc-alpha-1-diphospho-ditrans,octacis-undecaprenol + GDP | cytosol | 2.4.1.252 | fes:HER31_17020 | -
rxn08521_c: Reduced-Riboflavin:Nad+ Oxidoreductase | NADH + 2 H+ + Riboflavin ⇌ Reduced riboflavin + NAD | cytosol | 1.5.1.30, 1.5.1.41 | lje:BUE77_07795 | -
rxn08458_c: Fadh2:Nad+ Oxidoreductase | NADH + FAD + H+ ⇌ NAD + FADH2 | cytosol | 1.5.1.37 | lje:BUE77_07795 | -
rxn33497_c: Fructokinase | ATP + D-Fructose ⇌ ADP + H+ + D-fructose-6-phosphate | cytosol | 2.7.1.1, 2.7.1.4 | bme:BMEI1779 | -
rxn32425_c: Cyanoglycoside glucohydrolase | Cyanoglycoside + H2O ⇌ Cyanohydrin + D-Glucose | cytosol | 3.2.1.21 | lxy:O159_27230 | -
rxn11663_c: 4-(phosphonooxy)threonine:NAD oxidoreductase | NAD + 4-(Phosphonooxy)-threonine → NADH + CO2 + 3-Amino-2-oxopropyl phosphate | cytosol | 1.1.1.262 | lis:LIL_12910 | -
rxn31394_c: Udp Glucose Nad 6 Oxidoreductase | H2O + NAD + UDP-glucose → NADH + 4 H+ + UDPglucuronate | cytosol | - | lil:LA_1459 | -
rxn07241_c: Alpha-D-Glucuronate:N-Acetyl-Beta-D-Galactosaminyl-(1->4)-Beta-D-Glucuronosyl-Proteoglycan 3-Beta-Glucuronosyltransferase | N-Acetyl-beta-D-galactosaminyl-(1->4)-beta-D- glucuronosylproteoglycan + UDPglucuronate ⇌ beta-D-Glucuronosyl-(1->3)-N-acetyl-beta-D-galactosaminyl-(1->4)- beta-D-glucuronosylproteoglycan + UDP | cytosol | 2.4.1.226 | pul:NT08PM_0488 or this:HZT40_01845 | -
rxn03378_c: Se-Adenosylselenohomocysteine hydrolase | Se-Adenosylselenohomocysteine + H2O ⇌ Selenohomocysteine + Adenosine | cytosol | 3.3.1.1 | lil:LB_106 | -
rxn34191_c: Acylphosphatase | H2O + 1,3-Bisphospho-D-glycerate → Phosphate + H+ + 3-Phosphoglycerate | cytosol | 3.6.1.7 | lil:LA_3975 | -
rxn16582_c: GDP-mannose:GlcA-beta-(1->2)-D-Man-alpha-(1->3)-D-Glc-beta-(1->4)-D-Glc-alpha-1-diphospho-ditrans,octacis-undecaprenol 4-beta-mannosyltransferase | D-GlcA-beta-(1->2)-D-Man-alpha-(1->3)-D-Glc-beta-(1->4)-D-Glc-alpha-1-diphospho-ditrans,octacis-undecaprenol + GDP-mannose ⇌ D-Man-beta-(1,4)- GlcA-beta-(1,2)-D-Man-alpha-(1,3)-D-Glc-beta-(1,4)-Glc-alpha-1-diphosphoundecaprenol + GDP | cytosol | 2.4.1.251 | mik:FOE78_04005 | -
rxn10203_c: myristoyl-glycerol-3-phosphate O-acyltransferase | Glycerol-3-phosphate + Myristoyl-CoA → 1-tetradecanoyl-sn-glycerol 3-phosphate + CoA | cytosol | 2.3.1.15 | - | -
rxn10212_c: myristoyl-1-acylglycerol-3-phosphate O-acyltransferase | H+ + Myristoyl-CoA + 1-tetradecanoyl-sn-glycerol 3-phosphate → CoA + 1,2-ditetradecanoyl-sn-glycerol 3-phosphate | cytosol | 2.3.1.51 | - | -
rxn09063_c: Phosphatidate phosphatase (n-C14:0) | 1,2-ditetradecanoyl-sn-glycerol 3-phosphate + H2O → 1,2-Diacyl-sn-glycerol ditetradecanoyl + Phosphate + H+ | cytosol | 3.1.3.4 | - | -
rxn10281_c: myristoyl-UDP-glucosyltransferase (monoglucosyl) | UDP-glucose + 1,2-Diacyl-sn-glycerol ditetradecanoyl → UDP + Monoglucosyl-1,2 dimyristoylglycerol | cytosol | - | - | -
lipid_rxn: Lipid composition | 0.005 Phosphatidylglycerophosphate ditetradecanoyl + 0.005 Phosphatidylglycerol dioctadecanoyl + 0.005 Diglucosyl-1,2 dipalmitoylglycerol + 0.005 Diglucosyl-1,2 dimyristoylglycerol + 0.005 Monoglucosyl-1,2 dipalmitoylglycerol + 0.005 Monoglucosyl-1,2 dimyristoylglycerol + 0.005 Phosphatidylglycerophosphate dihexadecanoyl → Lipid | cytosol | - | - | -
rxn10272_c: myristoyl-UDP-glucosyltransferase (diglucosyl) | UDP-glucose + Monoglucosyl-1,2 dimyristoylglycerol → UDP + Diglucosyl-1,2 dimyristoylglycerol | cytosol | - | - | -
rxn08307_c: CDP-diacylglycerol synthetase (n-C14:0) | CTP + 1,2-ditetradecanoyl-sn-glycerol 3-phosphate → CDP-1,2-ditetradecanoylglycerol + PPi + H+ | cytosol | 2.7.7.41 | - | -
rxn09109_c: Phosphatidylglycerol synthase (n-C14:0) | Glycerol-3-phosphate + CDP-1,2-ditetradecanoylglycerol → CMP + Phosphatidylglycerophosphate ditetradecanoyl | cytosol | 2.7.8.5 | - | -
cofactor_rxn: Cofactor Pool | 0.005 Nicotinamide + 0.005 Mn2+ + 0.005 Na+ + 0.005 Ca2+ + 0.005 K+ + 0.005 BIOT + 0.005 PAN + 0.005 Pyridoxol + 0.005 Folate + 0.005 ABEE + 0.005 Riboflavin + 0.005 Thiamin + 0.005 Co2+ + 0.005 Mg + 0.005 Fe2+ + 0.005 Cl- + 0.005 Acetyl-CoA + 0.0005 CoA + 0.0005 FAD + 0.005 NAD + 0.005 NADH + 0.005 NADP + 0.005 NADPH + 0.005 ATP + 0.005 ADP + 0.5 Phosphate + 0.005 PPi + 0.005 GTP + 0.005 GDP → Cofactor Pool | cytosol | - | - | -
rxn00421_c: Diphosphate:L-Serine O-Phosphotransferase | PPi + L-Serine → Phosphate + H+ + phosphoserine | cytosol | 2.7.1.80 | - | -
rxn00399_c: L-Arginine,NADPH:oxygen oxidoreductase (nitric-oxide-forming) | NADPH + 3 O2 + 2 L-Arginine → 2 H2O + NADP + H+ + 2 Citrulline + 2 NO | cytosol | 1.14.13.39 | - | -
rxn10202_c: Glycerol-3-Phosphate: Acyl-Coa Acyltransferase (16:0) | H+ + Glycerol-3-phosphate + Palmitoyl-CoA → CoA + 1-hexadecanoyl-sn-glycerol 3-phosphate | cytosol | 2.3.1.15 | - | -
rxn10211_c: palmitoyl-1-acylglycerol-3-phosphate O-acyltransferase | 1-hexadecanoyl-sn-glycerol 3-phosphate + Palmitoyl-CoA → 1,2-dihexadecanoyl-sn-glycerol 3-phosphate + CoA | cytosol | 2.3.1.51 | - | -
rxn09065_c: Phosphatidate phosphatase (n-C16:0) | H2O + 1,2-dihexadecanoyl-sn-glycerol 3-phosphate → 1,2-Diacyl-sn-glycerol dihexadecanoyl + Phosphate + H+ | cytosol | 3.1.3.4 | - | -
rxn10280_c: palmitoyl-UDP-glucosyltransferase (monoglucosyl) | UDP-glucose + 1,2-Diacyl-sn-glycerol dihexadecanoyl → UDP + Monoglucosyl-1,2 dipalmitoylglycerol | cytosol | - | - | -
rxn10271_c: palmitoyl-UDP-glucosyltransferase (diglucosyl) | UDP-glucose + Monoglucosyl-1,2 dipalmitoylglycerol → UDP + Diglucosyl-1,2 dipalmitoylglycerol | cytosol | - | - | -
rxn08309_c: CDP-diacylglycerol synthetase (n-C16:0) | CTP + 1,2-dihexadecanoyl-sn-glycerol 3-phosphate → CDP-1,2-dihexadecanoylglycerol + PPi + H+ | cytosol | 2.7.7.41 | - | -
rxn09111_c: Phosphatidylglycerol synthase (n-C16:0) | Glycerol-3-phosphate + CDP-1,2-dihexadecanoylglycerol → Phosphatidylglycerophosphate dihexadecanoyl + CMP | cytosol | 2.7.8.5 | - | -
rxn08131_c: 4-amino-2-methyl-5-phosphomethylpyrimidine synthetase | H2O + NAD + AIR → NADH + 2 Formate + 3 H+ + 4-Amino-5-phosphomethyl-2-methylpyrimidine | cytosol | - | - | -
dna_rxn: DNA replication | dATP + 0.5 dCTP + TTP + 0.5 dGTP + 4 ATP + H2O → DNA replication + 4 ADP + 4 Phosphate + PPi | cytosol | - | - | -
rxn00339_c: L-Aspartate:ammonia ligase (ADP-forming) | ATP + NH3 + L-Aspartate → L-Asparagine + ADP + Phosphate + H+ | cytosol | 6.3.1.4 | - | -
rxn09427_c: fatty-acyl-CoA synthase (n-C18:0CoA) | 2 NADPH + 3 H+ + Malonyl-CoA + Palmitoyl-CoA → H2O + 2 NADP + CoA + CO2 + strcoa | cytosol | - | - | -
rxn10213_c: stearoyl-1-acylglycerol-3-phosphate O-acyltransferase | strcoa + 1-octadecanoyl-sn-glycerol 3-phosphate + H+ → 1,2-dioctadecanoyl-sn-glycerol 3-phosphate + CoA | cytosol | 2.3.1.51 | - | -
rxn08311_c: CDP-diacylglycerol synthetase (n-C18:0) | CTP + 1,2-dioctadecanoyl-sn-glycerol 3-phosphate → PPi + H+ + CDP-1,2-dioctadecanoylglycerol | cytosol | 2.7.7.41 | - | -
rxn09113_c: Phosphatidylglycerol synthase (n-C18:0) | CDP-1,2-dioctadecanoylglycerol + Glycerol-3-phosphate → Phosphatidylglycerophosphate dioctadecanoyl + CMP | cytosol | 2.7.8.5 | - | -
rxn09106_c: phosphatidylglycerol phosphate phosphatase (n-C18:0) | H2O + Phosphatidylglycerophosphate dioctadecanoyl → Phosphate + H+ + Phosphatidylglycerol dioctadecanoyl | cytosol | 3.1.3.27 | - | -
rna_rxn: RNA transcription | 0.5 CTP + 0.5 UTP + 2 ATP + 0.5 GTP + H2O → RNA transcription + 2 ADP + 2 Phosphate + PPi | cytosol | - | - | -